AGORA2 Mycobacterium avium subsp paratuberculosis S5: Purine synthesis
Organism: Mycobacterium avium subsp paratuberculosis S5
11 reactions and 12 genes.
Reactions are grouped by the subsystem they have in other AGORA2 strains.

reaction | equation | compartment | EC | gene rule | PMID
adenylsuccinate lyase | N6-(1,2-Dicarboxyethyl)-AMP ⇌ AMP + Fumarate | cytoplasm | 4.3.2.2 | D522_RS03280 or WP_003877187.1 or WP_003877187.1 or D522_RS03280 | -
adenylosuccinate lyase | (S)-2-[5-Amino-1-(5-phospho-D-ribosyl)imidazole-4-carboxamido]succinate ⇌ 5-Amino-1-(5-Phospho-D-ribosyl)imidazole-4-carboxamide + Fumarate | cytoplasm | 4.3.2.2 | WP_003877187.1 or D522_RS03280 or WP_003877187.1 or D522_RS03280 | -
Phosphoribosylaminoimidazolecarboxamide Formyltransferase | 10-Formyltetrahydrofolate + 5-Amino-1-(5-Phospho-D-ribosyl)imidazole-4-carboxamide ⇌ 5-Formamido-1-(5-phospho-D-ribosyl)imidazole-4-carboxamide + 5,6,7,8-Tetrahydrofolate | cytoplasm | 2.1.2.3 | 1247747.5.1264_12.peg | -
IMP Cyclohydrolase | H2O + IMP ⇌ 5-Formamido-1-(5-phospho-D-ribosyl)imidazole-4-carboxamide | cytoplasm | 2.1.2.3, 3.5.4.10 | 1247747.5.1264_12.peg | -
Glutamine Phosphoribosyldiphosphate Amidotransferase | L-glutamine + H2O + 5-Phospho-alpha-D-ribose 1-diphosphate → L-glutamate + Diphosphate + 5-Phospho-beta-D-ribosylamine | cytoplasm | 2.4.2.14 | 1247747.5.740.peg | -
phosphoribosylglycinamide synthetase | ATP + Glycine + 5-Phospho-beta-D-ribosylamine → ADP + N1-(5-Phospho-D-ribosyl)glycinamide + H+ + phosphate | cytoplasm | 6.3.4.13 | 1247747.5.710.peg | -
phosphoribosylglycinamide formyltransferase, irreversible | 10-Formyltetrahydrofolate + N1-(5-Phospho-D-ribosyl)glycinamide → N2-Formyl-N1-(5-phospho-D-ribosyl)glycinamide + H+ + 5,6,7,8-Tetrahydrofolate | cytoplasm | 2.1.2.2 | 1247747.5.1263_3.peg | -
Phosphoribosylformylglycinamidine Synthase | ATP + N2-Formyl-N1-(5-phospho-D-ribosyl)glycinamide + L-glutamine + H2O → ADP + 2-(Formamido)-N1-(5-phospho-D-ribosyl)acetamidine + L-glutamate + H+ + phosphate | cytoplasm | 6.3.5.3 | 1247747.5.728_7.peg or 1247747.5.729_6.peg | -
phosphoribosylaminoimidazole synthase | ATP + 2-(Formamido)-N1-(5-phospho-D-ribosyl)acetamidine → ADP + 5-amino-1-(5-phospho-D-ribosyl)imidazole + 2 H+ + phosphate | cytoplasm | 6.3.3.1 | 1247747.5.741_8.peg | -
Phosphoribosylaminoimidazole carboxylase | 5-amino-1-(5-phospho-D-ribosyl)imidazole + ATP + Bicarbonate → 5-amino-1-(5-phospho-D-ribosyl)imidazole-4-carboxylate + ADP + H+ + phosphate | cytoplasm | 4.1.1.21 | 1247747.5.3829_22.peg or 1247747.5.3830_9.peg | -
phosphoribosylaminoimidazolesuccinocarboxamide synthase | 5-amino-1-(5-phospho-D-ribosyl)imidazole-4-carboxylate + L-aspartate + ATP → (S)-2-[5-Amino-1-(5-phospho-D-ribosyl)imidazole-4-carboxamido]succinate + ADP + H+ + phosphate | cytoplasm | 6.3.2.6 | 1247747.5.719_10.peg | -

Genes: D522_RS03280, WP_003877187.1, 1247747.5.1264_12.peg, 1247747.5.3829_22.peg, 1247747.5.3830_9.peg, 1247747.5.1263_3.peg, 1247747.5.740.peg, 1247747.5.710.peg, 1247747.5.741_8.peg, 1247747.5.719_10.peg, 1247747.5.728_7.peg, 1247747.5.729_6.peg